Glycerolipid metabolism - Lactobacillus johnsonii NCC 533
KEGG pathway ljo00561
Organism: Lactobacillus johnsonii NCC 533 (Prokaryotes > Bacteria > Bacilli > Lactobacillus)
Genes are placed on KEGG's reference pathway by orthology. The organism may not use every step.
Class: Metabolism > Lipid metabolism

Reactions:
* 1-Acyl-sn-glycerol 3-phosphate => Phosphatidate. Phosphatidate + CoA <=> 1-Acyl-sn-glycerol 3-phosphate + Acyl-CoA (R02241, EC 2.3.1.51). Catalysed by 1-acyl-sn-glycerol-3-phosphate acyltransferase: LJ_1502.
* Glycerol => sn-Glycerol 3-phosphate. ATP + Glycerol <=> ADP + sn-Glycerol 3-phosphate (R00847, EC 2.7.1.30). Catalysed by glycerol kinase: LJ_1268.
* Acyl phosphate + sn-Glycerol 3-phosphate => 1-Acyl-sn-glycerol 3-phosphate. Acyl phosphate + sn-Glycerol 3-phosphate <=> 1-Acyl-sn-glycerol 3-phosphate + Orthophosphate (R12241, EC 2.3.1.275). Catalysed by acyl phosphate:glycerol-3-phosphate acyltransferase: LJ_0173, LJ_1169.
* 1,2-Diacyl-sn-glycerol => Phosphatidate. ATP + 1,2-Diacyl-sn-glycerol <=> ADP + Phosphatidate (R02240, EC 2.7.1.107). Catalysed by diacylglycerol kinase (ATP): LJ_1715.
* Diglucosyldiacylglycerol => Glycerophosphoglycoglycerolipid. Phosphatidylglycerol + Diglucosyldiacylglycerol <=> 1,2-Diacyl-sn-glycerol + Glycerophosphoglycoglycerolipid (R05081, EC 2.7.8.20). Catalysed by lipoteichoic acid synthase: LJ_0920, LJ_0921, LJ_0922, LJ_1768.
* Digalactosyl-diacylglycerol => 1,2-Diacyl-3-beta-D-galactosyl-sn-glycerol. Digalactosyl-diacylglycerol + H2O <=> 1,2-Diacyl-3-beta-D-galactosyl-sn-glycerol + D-Galactose (R04470, EC 3.2.1.22). Catalysed by alpha-galactosidase: LJ_0261.
* 1,2-Diacyl-sn-glycerol => 1,2-Diacyl-3-alpha-D-glucosyl-sn-glycerol. UDP-glucose + 1,2-Diacyl-sn-glycerol <=> UDP + 1,2-Diacyl-3-alpha-D-glucosyl-sn-glycerol (R10850, EC 2.4.1.337). Catalysed by 1,2-diacylglycerol 3-alpha-glucosyltransferase: LJ_1772.
* alpha-Kojibiosyldiacylglycerol => Glycerophosphoglycoglycerolipid. Phosphatidylglycerol + alpha-Kojibiosyldiacylglycerol <=> 1,2-Diacyl-sn-glycerol + Glycerophosphoglycoglycerolipid (R10849, EC 2.7.8.20). Catalysed by lipoteichoic acid synthase: LJ_0920, LJ_0921, LJ_0922, LJ_1768.
* D-Glycerate => 2-Phospho-D-glycerate. D-Glycerate + ATP <=> 2-Phospho-D-glycerate + ADP (R08572, EC 2.7.1.165). Catalysed by glycerate 2-kinase: LJ_1251.
* Acyl-[acyl-carrier protein] => Acyl phosphate. Acyl-[acyl-carrier protein] + Orthophosphate <=> Acyl phosphate + Acyl-carrier protein (R12240, EC 2.3.1.274). Catalysed by phosphate acyltransferase: LJ_1529.
